# Fatty acid degradation - Bacillus velezensis UCMB5113
KEGG pathway bamn00071
Organism: Bacillus velezensis UCMB5113 (Prokaryotes > Bacteria > Bacilli > Bacillus)
The steps and any description are KEGG's general ones. This genome's genes are matched to them by orthology.
Class: Metabolism > Lipid metabolism

beta-Oxidation (module M00087, partly present):
1. Palmitoyl-CoA => trans-Hexadec-2-enoyl-CoA. Reaction R01279. No gene is listed for this step.
2. trans-Hexadec-2-enoyl-CoA <=> (S)-3-Hydroxyhexadecanoyl-CoA. (S)-3-Hydroxyhexadecanoyl-CoA <=> trans-Hexadec-2-enoyl-CoA + H2O (R04738, EC 4.2.1.17). Catalysed by enoyl-CoA hydratase: fadB (BASU_2503).
3. (S)-3-Hydroxyhexadecanoyl-CoA <=> 3-Oxopalmitoyl-CoA. (S)-3-Hydroxyhexadecanoyl-CoA + NAD+ <=> 3-Oxopalmitoyl-CoA + NADH + H+ (R04737, EC 1.1.1.35). Catalysed by 3-hydroxyacyl-CoA dehydrogenase: fadN (BASU_2913).
4. 3-Oxopalmitoyl-CoA <=> Tetradecanoyl-CoA + Acetyl-CoA. Tetradecanoyl-CoA + Acetyl-CoA <=> CoA + 3-Oxopalmitoyl-CoA (R03991, EC 2.3.1.16). Catalysed by acetyl-CoA acyltransferase: fadA (BASU_2912).
5. Tetradecanoyl-CoA => trans-Tetradec-2-enoyl-CoA. Reaction R03990. No gene is listed for this step.
6. trans-Tetradec-2-enoyl-CoA <=> (S)-3-Hydroxytetradecanoyl-CoA. (S)-3-Hydroxytetradecanoyl-CoA <=> trans-Tetradec-2-enoyl-CoA + H2O (R04740, EC 4.2.1.17). Catalysed by enoyl-CoA hydratase: fadB.
7. (S)-3-Hydroxytetradecanoyl-CoA <=> 3-Oxotetradecanoyl-CoA. (S)-3-Hydroxytetradecanoyl-CoA + NAD+ <=> 3-Oxotetradecanoyl-CoA + NADH (R04739, EC 1.1.1.35). Catalysed by 3-hydroxyacyl-CoA dehydrogenase: fadN.
8. 3-Oxotetradecanoyl-CoA <=> Lauroyl-CoA + Acetyl-CoA. Lauroyl-CoA + Acetyl-CoA <=> CoA + 3-Oxotetradecanoyl-CoA (R03858, EC 2.3.1.16). Catalysed by acetyl-CoA acyltransferase: fadA.
9. Lauroyl-CoA => 2-trans-Dodecenoyl-CoA. Reaction R03857. No gene is listed for this step.
10. 2-trans-Dodecenoyl-CoA <=> (S)-3-Hydroxydodecanoyl-CoA. (S)-3-Hydroxydodecanoyl-CoA <=> 2-trans-Dodecenoyl-CoA + H2O (R04170, EC 4.2.1.17). Catalysed by enoyl-CoA hydratase: fadB.
11. (S)-3-Hydroxydodecanoyl-CoA <=> 3-Oxododecanoyl-CoA. (S)-3-Hydroxydodecanoyl-CoA + NAD+ <=> 3-Oxododecanoyl-CoA + NADH + H+ (R04741, EC 1.1.1.35). Catalysed by 3-hydroxyacyl-CoA dehydrogenase: fadN.
12. 3-Oxododecanoyl-CoA <=> Decanoyl-CoA + Acetyl-CoA. Decanoyl-CoA + Acetyl-CoA <=> CoA + 3-Oxododecanoyl-CoA (R04742, EC 2.3.1.16). Catalysed by acetyl-CoA acyltransferase: fadA.
13. Decanoyl-CoA => trans-Dec-2-enoyl-CoA. Reaction R04754. No gene is listed for this step.
14. trans-Dec-2-enoyl-CoA <=> (S)-Hydroxydecanoyl-CoA. (S)-Hydroxydecanoyl-CoA <=> trans-Dec-2-enoyl-CoA + H2O (R04744, EC 4.2.1.17). Catalysed by enoyl-CoA hydratase: fadB.
15. (S)-Hydroxydecanoyl-CoA <=> 3-Oxodecanoyl-CoA. (S)-Hydroxydecanoyl-CoA + NAD+ <=> 3-Oxodecanoyl-CoA + NADH + H+ (R04743, EC 1.1.1.35). Catalysed by 3-hydroxyacyl-CoA dehydrogenase: fadN.
16. 3-Oxodecanoyl-CoA <=> Octanoyl-CoA + Acetyl-CoA. Octanoyl-CoA + Acetyl-CoA <=> CoA + 3-Oxodecanoyl-CoA (R03778, EC 2.3.1.16). Catalysed by acetyl-CoA acyltransferase: fadA.
17. Octanoyl-CoA => trans-Oct-2-enoyl-CoA. Reaction R03777. No gene is listed for this step.
18. trans-Oct-2-enoyl-CoA <=> (S)-3-Hydroxyoctanoyl-CoA. (S)-3-Hydroxyoctanoyl-CoA <=> trans-Oct-2-enoyl-CoA + H2O (R04746, EC 4.2.1.17). Catalysed by enoyl-CoA hydratase: fadB.
19. (S)-3-Hydroxyoctanoyl-CoA <=> 3-Oxooctanoyl-CoA. (S)-3-Hydroxyoctanoyl-CoA + NAD+ <=> 3-Oxooctanoyl-CoA + NADH + H+ (R04745, EC 1.1.1.35). Catalysed by 3-hydroxyacyl-CoA dehydrogenase: fadN.
20. 3-Oxooctanoyl-CoA <=> Hexanoyl-CoA + Acetyl-CoA. Hexanoyl-CoA + Acetyl-CoA <=> CoA + 3-Oxooctanoyl-CoA (R04747, EC 2.3.1.16). Catalysed by acetyl-CoA acyltransferase: fadA.
21. Hexanoyl-CoA => trans-Hex-2-enoyl-CoA. Reaction R04751. No gene is listed for this step.
22. trans-Hex-2-enoyl-CoA <=> (S)-Hydroxyhexanoyl-CoA. Reaction R04749. No gene is listed for this step.
23. (S)-Hydroxyhexanoyl-CoA <=> 3-Oxohexanoyl-CoA. (S)-Hydroxyhexanoyl-CoA + NAD+ <=> 3-Oxohexanoyl-CoA + NADH + H+ (R04748, EC 1.1.1.35). Catalysed by 3-hydroxyacyl-CoA dehydrogenase: fadN.
24. 3-Oxohexanoyl-CoA <=> Butanoyl-CoA + Acetyl-CoA. Acetyl-CoA + Butanoyl-CoA <=> CoA + 3-Oxohexanoyl-CoA (R01177, EC 2.3.1.16, 2.3.1.9). Catalysed by acetyl-CoA C-acetyltransferase: yhfS (BASU_0992), mmgA (BASU_2170); acetyl-CoA acyltransferase: fadA.
25. Butanoyl-CoA => Crotonoyl-CoA. Reaction R01175. No gene is listed for this step.
26. Crotonoyl-CoA <=> (S)-3-Hydroxybutanoyl-CoA. (S)-3-Hydroxybutanoyl-CoA <=> Crotonoyl-CoA + H2O (R03026, EC 4.2.1.17). Catalysed by enoyl-CoA hydratase: fadB.
27. (S)-3-Hydroxybutanoyl-CoA <=> Acetoacetyl-CoA. (S)-3-Hydroxybutanoyl-CoA + NAD+ <=> Acetoacetyl-CoA + NADH + H+ (R01975, EC 1.1.1.35). Catalysed by 3-hydroxyacyl-CoA dehydrogenase: fadN.
28. Acetoacetyl-CoA <=> Acetyl-CoA. 2 Acetyl-CoA <=> CoA + Acetoacetyl-CoA (R00238, EC 2.3.1.16, 2.3.1.9). Catalysed by acetyl-CoA C-acetyltransferase: yhfS, mmgA; acetyl-CoA acyltransferase: fadA.

Further reactions:
- Hexadecanoic acid <=> Palmitoyl-CoA. ATP + Hexadecanoic acid + CoA <=> AMP + Palmitoyl-CoA + Diphosphate (R01280, EC 6.2.1.3). Catalysed by long-chain-fatty-acid---CoA ligase: lcfB (BASU_0986), lcfA (BASU_2505).
- Primary alcohol <=> Aldehyde. Primary alcohol + NAD+ <=> Aldehyde + NADH + H+ (R00623, EC 1.1.1.1). Catalysed by S-(hydroxymethyl)glutathione dehydrogenase / alcohol dehydrogenase: BASU_0314, adhB (BASU_0540); alcohol dehydrogenase, propanol-preferring: adhP (BASU_1698).
- Aldehyde <=> Fatty acid. Aldehyde + NAD+ + H2O <=> Fatty acid + NADH + H+ (R00631, EC 1.2.1.3). Catalysed by aldehyde dehydrogenase (NAD+): dhaS (BASU_1856), ywdH (BASU_2608), aldX (BASU_3599).
- Fatty acid => alpha-Hydroxy fatty acid. [Reduced NADPH---hemoprotein reductase] + Fatty acid + Oxygen <=> alpha-Hydroxy fatty acid + [Oxidized NADPH---hemoprotein reductase] + H2O (R04121, EC 1.14.14.1). Catalysed by cytochrome P450 / NADPH-cytochrome P450 reductase: cypD (BASU_0699), cypB (BASU_2369).

Modules complete in this genome:
- beta-Oxidation, acyl-CoA synthesis (M00086)
